A KEGG organism pathway
Organism: Leifsonia xyli subsp. cynodontis DSM 46306 (Prokaryotes > Bacteria > Actinomycetota > Leifsonia)
Derived from the reference map by orthology, which does not show that the pathway is active here.

Genes
  O159_11640: preprotein translocase subunit SecD [K03072]
  O159_11650: preprotein translocase subunit SecF [K03074]
  O159_18110: hemolysin III family protein [K03073]
  O159_02880: preprotein translocase subunit SecE [K03073]
  O159_12670: preprotein translocase subunit SecG [K03075]
  O159_23370: preprotein translocase subunit SecY [K03076]
  O159_11630: preprotein translocase subunit YajC [K03210]
  O159_28820: inner membrane protein translocase component YidC [K03217]
  O159_22370: preprotein translocase subunit SecA [K03070; EC 7.4.2.8]
  O159_10190: signal recognition particle receptor [K03110]
  O159_10210: signal recognition particle subunit SRP54 [K03106; EC 3.6.5.4]
  O159_14840: Sec-independent protein translocase protein [K03116]
  O159_08610: NADH-dependent dehydrogenase [K03117]
  O159_14830: sec-independent protein translocase protein TatC [K03118]

Name of this pathway: Bacterial secretion system - Leifsonia xyli subsp. cynodontis DSM 46306
KEGG pathway lxy03070
Class: Environmental Information Processing > Membrane transport

Gram-negative bacteria secrete a wide range of proteins whose functions include biogenesis of organelles, such as pilli and flagella, nutrient acquisition, virulence, and efflux of drugs and other toxins. Six distinct secretion systems have been shown to mediate protein export through the inner and outer membranes of Gram-negative bacteria. These pathways are highly conserved throughout the Gram-negative bacterial species. In Gram-positive bacteria, secreted proteins are commonly translocated across the single membrane by the Sec pathway or the two-arginine (Tat) pathway.
